One subsystem of TBepimetabat4163Balanced (celawson87/reverseEcology), a genome-scale metabolic model of an organism or community that the file does not name: 3 reactions and 1 gene.

reaction | equation | compartment | EC | gene rule | PMID
L-Tyrosine:2-oxoglutarate aminotransferase | L-Tyrosine + 2-Oxoglutarate <=> L-Glutamate + p-hydroxyphenylpyruvate | cytoplasm | 2.6.1.1, 2.6.1.1, 2.6.1.9, 2.6.1.5, 2.6.1.57, 2.6.1.9 | kb|g.236066.CDS.237 and unknown gene | -
5-Amino-2-oxopentanoate:2-oxoglutarate aminotransferase | 2-Oxoglutarate + L-histidinol-phosphate <=> L-Glutamate + imidazole acetol-phosphate | cytoplasm | 2.6.1.9 | kb|g.236066.CDS.237 and unknown gene | -
L-Phenylalanine:2-oxoglutarate aminotransferase | L-Phenylalanine + 2-Oxoglutarate <=> L-Glutamate + Phenylpyruvate | cytoplasm | 2.6.1.1, 2.6.1.1, 2.6.1.9, 2.6.1.5, 2.6.1.57, 2.6.1.58, 2.6.1.9 | kb|g.236066.CDS.237 and unknown gene | -

Subsystem: Aminotransferases:Aromatic Pathway and More, A work in progress|Histidine Biosynthesis|Homogentisate pathway of aromatic compound degradation